Pathway: D-Amino acid metabolism - Staphylococcus aureus MS4
KEGG pathway sams00470
Organism: Staphylococcus aureus MS4 (Prokaryotes > Bacteria > Bacilli > Staphylococcus)
Derived from the reference map by orthology, which does not show that the pathway is active here.
Class: Metabolism > Metabolism of other amino acids

Staphylopine biosynthesis, L-histidine => staphylopine (module M00949, complete in this genome)
1. L-Histidine <=> D-Histidine (R12313, EC 5.1.1.24). Catalysed by histidine racemase: NI36_12280.
2. D-Histidine => (2S)-2-Amino-4-{[(1R)-1-carboxy-2-(1H-imidazol-4-yl)ethyl]amino}butanoate. S-Adenosyl-L-methionine + D-Histidine <=> (2S)-2-Amino-4-{[(1R)-1-carboxy-2-(1H-imidazol-4-yl)ethyl]amino}butanoate + 5'-Methylthioadenosine (R12341, EC 2.5.1.152). Catalysed by histidine 2-aminobutanoyltransferase: NI36_12275.
3. (2S)-2-Amino-4-{[(1R)-1-carboxy-2-(1H-imidazol-4-yl)ethyl]amino}butanoate => Staphylopine. Staphylopine + NADP+ + H2O <=> (2S)-2-Amino-4-{[(1R)-1-carboxy-2-(1H-imidazol-4-yl)ethyl]amino}butanoate + Pyruvate + NADPH + H+ (R12237, EC 1.5.1.52). Catalysed by staphylopine/pseudopaline/yersinopine dehydrogenase: NI36_12270.

Further reactions
- D-Ornithine <=> 5-Amino-2-oxopentanoic acid. D-Ornithine + 2-Oxo acid <=> 5-Amino-2-oxopentanoic acid + D-Amino acid (R02459, EC 2.6.1.21). Catalysed by D-alanine transaminase: NI36_09385.
- D-Arginine <=> 5-Guanidino-2-oxopentanoate. D-Arginine + 2-Oxo acid <=> 5-Guanidino-2-oxopentanoate + D-Amino acid (R02924, EC 2.6.1.21). Catalysed by D-alanine transaminase: NI36_09385.
- L-Alanine <=> D-Alanine (R00401, EC 5.1.1.1). Catalysed by alanine racemase: NI36_06900, NI36_10125.
- D-Alanine <=> Pyruvate. D-Alanine + 2-Oxoglutarate <=> Pyruvate + D-Glutamate (R01148, EC 2.6.1.21). Catalysed by D-alanine transaminase: NI36_09385.
- D-Alanine => D-Alanyl-D-alanine. ATP + 2 D-Alanine <=> ADP + Orthophosphate + D-Alanyl-D-alanine (R01150, EC 6.3.2.4). Catalysed by D-alanine-D-alanine ligase: ddl (NI36_10190).
- D-Alanine <=> Pyruvate. D-Amino acid + Pyruvate <=> 2-Oxo acid + D-Alanine (R01344, EC 2.6.1.21). Catalysed by D-alanine transaminase: NI36_09385.
- D-Alanine => O-D-Alanyl-poly(ribitol phosphate). ATP + D-Alanine + Poly(ribitol phosphate) <=> AMP + Diphosphate + O-D-Alanyl-poly(ribitol phosphate) (R02718, EC 6.1.1.13). Catalysed by D-alanine--poly(phosphoribitol) ligase subunit 1: NI36_04405; D-alanine--poly(phosphoribitol) ligase subunit 2: NI36_04415.
- D-Glutamine => D-Glutamate. D-Glutamine + H2O <=> D-Glutamate + Ammonia (R01579, EC 3.5.1.2). Catalysed by phosphoribosylformylglycinamidine synthase subunit PurQ / glutaminase: NI36_05120.
- D-Glutamate => UDP-N-acetylmuramoyl-L-alanyl-D-glutamate. ATP + UDP-N-acetylmuramoyl-L-alanine + D-Glutamate <=> ADP + Orthophosphate + UDP-N-acetylmuramoyl-L-alanyl-D-glutamate (R02783, EC 6.3.2.9). Catalysed by UDP-N-acetylmuramoylalanine--D-glutamate ligase: murD (NI36_05740).
- L-Glutamate <=> D-Glutamate (R00260, EC 5.1.1.3). Catalysed by glutamate racemase: NI36_05550.
- L-Ornithine <=> D-Ornithine (R00672, EC 5.1.1.12). Catalysed by ornithine racemase: NI36_10755.
- D-Phenylalanine <=> Phenylpyruvate. D-Phenylalanine + 2-Oxoglutarate <=> Phenylpyruvate + D-Glutamate (R01582, EC 2.6.1.21). Catalysed by D-alanine transaminase: NI36_09385.
- meso-2,6-Diaminoheptanedioate => L-Lysine. meso-2,6-Diaminoheptanedioate <=> L-Lysine + CO2 (R00451, EC 4.1.1.20). Catalysed by diaminopimelate decarboxylase: NI36_06905.
- D-Lysine => 6-Amino-2-oxohexanoate. D-Lysine + 2-Oxo acid <=> 6-Amino-2-oxohexanoate + D-Amino acid (R02851, EC 2.6.1.21). Catalysed by D-alanine transaminase: NI36_09385.
- Pseudopaline + NADP+ + H2O <=> N-[(3S)-3-Amino-3-carboxypropyl]-L-histidine + 2-Oxoglutarate + NADPH + H+ (R13703). Catalysed by staphylopine/pseudopaline/yersinopine dehydrogenase: NI36_12270.

Modules complete in this genome
- Staphylopine biosynthesis, L-histidine => staphylopine (M00949)
